EMBL GEMs Escherichia coli IAI39: Transport, Inner Membrane (part 2 of 2)
Organism: Escherichia coli IAI39
310 reactions and 282 genes.
The model file names no subsystems; reactions are grouped by the subsystem or pathway that their identifiers have in BiGG, VMH, KEGG or MetaCyc, so a group may be only a fragment of its pathway.

164. L-idonate transport via proton symport, reversible (periplasm) (IDONt2rpp), EC 3.6.3
   H+ [periplasm] + L-Idonate [periplasm] ⇌ H+ [cytosol] + L-Idonate [cytosol]
   Genes: YP_002410597.1

165. L-isoleucine transport via ABC system (periplasm) (ILEabcpp)
   ATP [cytosol] + H2O [cytosol] + L-Isoleucine [periplasm] → ADP [cytosol] + H+ [cytosol] + L-Isoleucine [cytosol] + Phosphate [cytosol]
   Genes: (YP_002409669.1 and YP_002409670.1 and YP_002409671.1 and YP_002409672.1) or (YP_002409828.1 and YP_002409829.1 and YP_002409830.1 and YP_002409831.1 and YP_002409834.1)

166. L-isoleucine reversible transport via proton symport (periplasm) (ILEt2rpp)
   H+ [periplasm] + L-Isoleucine [periplasm] ⇌ H+ [cytosol] + L-Isoleucine [cytosol]
   Genes: YP_002406324.1

167. Na+/myo-inositol symporter (periplasm) (INOSTt4pp)
   Myo-Inositol [periplasm] + Sodium [periplasm] → Myo-Inositol [cytosol] + Sodium [cytosol]
   Genes: YP_002410156.1

168. Inosine transport in via proton symport (periplasm) (INSt2pp)
   H+ [periplasm] + Inosine [periplasm] ⇌ H+ [cytosol] + Inosine [cytosol]
   Genes: YP_002408498.1 or YP_002408502.1 or YP_002409307.1

169. Isethionate transport via ABC system (periplasm) (ISETACabcpp)
   ATP [cytosol] + H2O [cytosol] + Isethionic acid [periplasm] → ADP [cytosol] + H+ [cytosol] + Isethionic acid [cytosol] + Phosphate [cytosol]
   Genes: YP_002408174.1 and YP_002408176.1 and YP_002408177.1

170. KDO(2)-lipid IV A transport via ABC system (periplasm) (K2L4Aabcpp)
   ATP [cytosol] + H2O [cytosol] + KDO(2)-lipid IV(A) [cytosol] → ADP [cytosol] + H+ [cytosol] + Phosphate [cytosol] + KDO(2)-lipid IV(A) [periplasm]
   Genes: YP_002406269.1 or YP_002408196.1

171. L-alanyl-D-glutamate transport in via proton symport (periplasm) (LALADGLUtpp)
   L-alanine-D-glutamate [periplasm] + H+ [periplasm] → L-alanine-D-glutamate [cytosol] + H+ [cytosol]
   Genes: YP_002406687.1 or YP_002407426.1 or YP_002409878.1 or YP_002410424.1

172. L-alanyl-L-glutamate transport in via proton symport (periplasm) (LALALGLUtpp)
   L-alanine-L-glutamate [periplasm] + H+ [periplasm] → L-alanine-L-glutamate [cytosol] + H+ [cytosol]
   Genes: YP_002406687.1 or YP_002407426.1 or YP_002409878.1 or YP_002410424.1

173. L-leucine transport via ABC system (periplasm) (LEUabcpp)
   ATP [cytosol] + H2O [cytosol] + L-Leucine [periplasm] → ADP [cytosol] + H+ [cytosol] + L-Leucine [cytosol] + Phosphate [cytosol]
   Genes: (YP_002409669.1 and YP_002409670.1 and YP_002409671.1 and YP_002409672.1) or (YP_002409828.1 and YP_002409829.1 and YP_002409830.1 and YP_002409831.1 and YP_002409832.1) or (YP_002409828.1 and YP_002409829.1 and YP_002409830.1 and YP_002409831.1 and YP_002409834.1)

174. L-leucine reversible transport via proton symport (periplasm) (LEUt2rpp)
   H+ [periplasm] + L-Leucine [periplasm] ⇌ H+ [cytosol] + L-Leucine [cytosol]
   Genes: YP_002406324.1

175. Lipoate transport via proton symport (periplasm) (LIPOt2pp)
   H+ [periplasm] + Lipoate [periplasm] → H+ [cytosol] + Lipoate [cytosol]

176. L-lactate reversible transport via proton symport (periplasm) (L_LACt2rpp)
   H+ [periplasm] + L-Lactate [periplasm] ⇌ H+ [cytosol] + L-Lactate [cytosol]
   Genes: YP_002406583.1 or YP_002409372.1 or YP_002410001.1

177. L-Lyxose transport via proton symport (periplasm) (LYXt2pp)
   H+ [periplasm] + L-Lyxose [periplasm] → H+ [cytosol] + L-Lyxose [cytosol]
   Genes: YP_002409018.1

178. D-Malate transport via proton symport (2 H) (periplasm) (MALDt2_2pp)
   2 H+ [periplasm] + D-Malate [periplasm] → 2 H+ [cytosol] + D-Malate [cytosol]
   Genes: YP_002409922.1

179. Malate transport via proton symport (2 H) (periplasm) (MALt2_2pp)
   2 H+ [periplasm] + L-Malate [periplasm] → 2 H+ [cytosol] + L-Malate [cytosol]
   Genes: YP_002409922.1

180. Malate transport via proton symport (3 H) (periplasm) (MALt2_3pp)
   3 H+ [periplasm] + L-Malate [periplasm] → 3 H+ [cytosol] + L-Malate [cytosol]
   Genes: YP_002410416.1 or YP_002410467.1

181. Maltose transport via ABC system (periplasm) (MALTabcpp), EC 3.6.3.19
   ATP [cytosol] + H2O [cytosol] + Maltose [periplasm] → ADP [cytosol] + H+ [cytosol] + Maltose [cytosol] + Phosphate [cytosol]
   Genes: YP_002410326.1 and YP_002410327.1 and YP_002410328.1 and YP_002410329.1

182. Maltohexaose transport via ABC system (periplasm) (MALTHXabcpp)
   ATP [cytosol] + H2O [cytosol] + Maltohexaose [periplasm] → ADP [cytosol] + H+ [cytosol] + Maltohexaose [cytosol] + Phosphate [cytosol]
   Genes: YP_002410326.1 and YP_002410327.1 and YP_002410328.1 and YP_002410329.1

183. Maltopentaose transport via ABC system (periplasm) (MALTPTabcpp)
   ATP [cytosol] + H2O [cytosol] + Maltopentaose [periplasm] → ADP [cytosol] + H+ [cytosol] + Maltopentaose [cytosol] + Phosphate [cytosol]
   Genes: YP_002410326.1 and YP_002410327.1 and YP_002410328.1 and YP_002410329.1

184. Maltotriose transport via ABC system (periplasm) (MALTTRabcpp), EC 3.6.3
   ATP [cytosol] + H2O [cytosol] + Maltotriose [periplasm] → ADP [cytosol] + H+ [cytosol] + Maltotriose [cytosol] + Phosphate [cytosol]
   Genes: YP_002410326.1 and YP_002410327.1 and YP_002410328.1 and YP_002410329.1

185. Maltotetraose transport via ABC system (periplasm) (MALTTTRabcpp), EC 3.6.3
   ATP [cytosol] + H2O [cytosol] + Maltotetraose [periplasm] → ADP [cytosol] + H+ [cytosol] + Maltotetraose [cytosol] + Phosphate [cytosol]
   Genes: YP_002410326.1 and YP_002410327.1 and YP_002410328.1 and YP_002410329.1

186. Mannose-6-phosphate transport via phosphate antiport (periplasm) (MAN6Pt6_2pp)
   2 Phosphate [cytosol] + D-Mannose 6-phosphate [periplasm] → D-Mannose 6-phosphate [cytosol] + 2 Phosphate [periplasm]
   Genes: YP_002410139.1

187. 2-O-alpha-mannosyl-D-glycerate transport via PEP:Pyr PTS (periplasm) (MANGLYCptspp)
   Phosphoenolpyruvate [cytosol] + 2(alpha-D-Mannosyl)-D-glycerate [periplasm] → 2(alpha-D-Mannosyl-6-phosphate)-D-glycerate [cytosol] + Pyruvate [cytosol]
   Genes: (YP_002408483.1 and YP_002408511.1 and YP_002408512.1) or (YP_002408511.1 and YP_002408512.1 and YP_002409602.1) or (YP_002408511.1 and YP_002408512.1 and YP_002410060.1)

188. D-mannose transport via PEP:Pyr PTS (periplasm) (MANptspp)
   Phosphoenolpyruvate [cytosol] + D-Mannose [periplasm] → D-Mannose 6-phosphate [cytosol] + Pyruvate [cytosol]
   Genes: (YP_002408511.1 and YP_002410287.1 and YP_002410288.1 and YP_002410289.1) or (YP_002407241.1 and YP_002407242.1 and YP_002407243.1 and YP_002408511.1 and YP_002408512.1)

189. Methanol reversible transport via diffusion (periplasm) (MEOHtrpp)
   Methanol [periplasm] ⇌ Methanol [cytosol]
   Genes: none (spontaneous)

190. L-methionine transport via ABC system (periplasm) (METabcpp)
   ATP [cytosol] + H2O [cytosol] + L-Methionine [periplasm] → ADP [cytosol] + H+ [cytosol] + L-Methionine [cytosol] + Phosphate [cytosol]
   Genes: (YP_002406478.1 and YP_002409837.1) or (YP_002406477.1 and YP_002406478.1 and YP_002406479.1) or (YP_002409669.1 and YP_002409670.1 and YP_002409671.1 and YP_002409672.1)

191. L-methionine S-oxide transport via ABC system (periplasm) (METSOX1abcpp)
   ATP [cytosol] + H2O [cytosol] + L-Methionine Sulfoxide [periplasm] → ADP [cytosol] + H+ [cytosol] + L-Methionine Sulfoxide [cytosol] + Phosphate [cytosol]

192. L-methionine R-oxide transport via ABC system (periplasm) (METSOX2abcpp)
   ATP [cytosol] + H2O [cytosol] + L-methionine-R-sulfoxide [periplasm] → ADP [cytosol] + H+ [cytosol] + L-methionine-R-sulfoxide [cytosol] + Phosphate [cytosol]

193. Mannitol transport via PEP:Pyr PTS (periplasm) (MNLptspp)
   Phosphoenolpyruvate [cytosol] + D-Mannitol [periplasm] → D-Mannitol 1-phosphate [cytosol] + Pyruvate [cytosol]
   Genes: (YP_002408511.1 and YP_002409272.1) or (YP_002408511.1 and YP_002408512.1 and YP_002409993.1)

194. Manganese (Mn+2) transport in via proton symport (periplasm) (MNt2pp)
   H+ [periplasm] + Mn2+ [periplasm] → H+ [cytosol] + Mn2+ [cytosol]
   Genes: YP_002408490.1

195. Methanesulfonate transport via ABC system (periplasm) (MSO3abcpp)
   ATP [cytosol] + H2O [cytosol] + Methanesulfonate [periplasm] → ADP [cytosol] + H+ [cytosol] + Methanesulfonate [cytosol] + Phosphate [cytosol]
   Genes: YP_002408174.1 and YP_002408176.1 and YP_002408177.1

196. Nicotinic acid transport via proton symport  periplasm (NACt1pp)
   H+ [periplasm] + Nicotinate [periplasm] → H+ [cytosol] + Nicotinate [cytosol]

197. NMN permease (periplasm) (NMNPtpp)
   NMN [periplasm] → NMN [cytosol]
   Genes: YP_002406745.1

198. Oxaloacetate transport via proton symport 2 H  periplasm (OAAt2_2pp)
   2 H+ [periplasm] + Oxaloacetate [periplasm] → 2 H+ [cytosol] + Oxaloacetate [cytosol]
   Genes: YP_002406816.1 or YP_002409922.1

199. Orotate transport via proton symport (2 H) (periplasm) (OROTt2_2pp)
   2 H+ [periplasm] + Orotate [periplasm] → 2 H+ [cytosol] + Orotate [cytosol]
   Genes: YP_002409922.1

200. Phosphatidate transport via ABC system (n-C12:0, periplasm) (PA120abcpp)
   ATP [cytosol] + H2O [cytosol] + 1,2-didodecanoyl-sn-glycerol 3-phosphate [cytosol] → ADP [cytosol] + H+ [cytosol] + Phosphate [cytosol] + 1,2-didodecanoyl-sn-glycerol 3-phosphate [periplasm]
   Genes: YP_002406269.1 or YP_002408196.1

201. Phosphatidate transport via ABC system (n-C14:0, periplasm) (PA140abcpp)
   ATP [cytosol] + H2O [cytosol] + 1,2-ditetradecanoyl-sn-glycerol 3-phosphate [cytosol] → ADP [cytosol] + H+ [cytosol] + Phosphate [cytosol] + 1,2-ditetradecanoyl-sn-glycerol 3-phosphate [periplasm]
   Genes: YP_002406269.1 or YP_002408196.1

202. Phosphatidate transport via ABC system (n-C14:1, periplasm) (PA141abcpp)
   ATP [cytosol] + H2O [cytosol] + 1,2-ditetradec-7-enoyl-sn-glycerol 3-phosphate [cytosol] → ADP [cytosol] + H+ [cytosol] + Phosphate [cytosol] + 1,2-ditetradec-7-enoyl-sn-glycerol 3-phosphate [periplasm]
   Genes: YP_002406269.1 or YP_002408196.1

203. Phosphatidate transport via ABC system (n-C16:0, periplasm) (PA160abcpp)
   ATP [cytosol] + H2O [cytosol] + 1,2-dihexadecanoyl-sn-glycerol 3-phosphate [cytosol] → ADP [cytosol] + H+ [cytosol] + Phosphate [cytosol] + 1,2-dihexadecanoyl-sn-glycerol 3-phosphate [periplasm]
   Genes: YP_002406269.1 or YP_002408196.1

204. Phosphatidate transport via ABC system (n-C16:1, periplasm) (PA161abcpp)
   ATP [cytosol] + H2O [cytosol] + 1,2-dihexadec-9-enoyl-sn-glycerol 3-phosphate [cytosol] → ADP [cytosol] + H+ [cytosol] + Phosphate [cytosol] + 1,2-dihexadec-9-enoyl-sn-glycerol 3-phosphate [periplasm]
   Genes: YP_002406269.1 or YP_002408196.1

205. Phosphatidate transport via ABC system (n-C18:0, periplasm) (PA180abcpp)
   ATP [cytosol] + H2O [cytosol] + 1,2-dioctadecanoyl-sn-glycerol 3-phosphate [cytosol] → ADP [cytosol] + H+ [cytosol] + Phosphate [cytosol] + 1,2-dioctadecanoyl-sn-glycerol 3-phosphate [periplasm]
   Genes: YP_002406269.1 or YP_002408196.1

206. Phosphatidate transport via ABC system (n-C18:1, periplasm) (PA181abcpp)
   ATP [cytosol] + H2O [cytosol] + 1,2-dioctadec-11-enoyl-sn-glycerol 3-phosphate [cytosol] → ADP [cytosol] + H+ [cytosol] + Phosphate [cytosol] + 1,2-dioctadec-11-enoyl-sn-glycerol 3-phosphate [periplasm]
   Genes: YP_002406269.1 or YP_002408196.1

207. Phenylacetic acid transport via sodium symport MSF (PACt3)
   Sodium [periplasm] + Phenylacetic acid [periplasm] ⇌ Sodium [cytosol] + Phenylacetic acid [cytosol]

208. Phosphatidylethanolamine transport via ABC system (n-C12:0, periplasm) (PE120abcpp)
   ATP [cytosol] + H2O [cytosol] + Phosphatidylethanolamine (didodecanoyl, n-C12:0) [cytosol] → ADP [cytosol] + H+ [cytosol] + Phosphate [cytosol] + Phosphatidylethanolamine (didodecanoyl, n-C12:0) [periplasm]
   Genes: YP_002406269.1 or YP_002408196.1

209. Phosphatidylethanolamine transport via ABC system (n-C14:0, periplasm) (PE140abcpp)
   ATP [cytosol] + H2O [cytosol] + Phosphatidylethanolamine (ditetradecanoyl, n-C14:0) [cytosol] → ADP [cytosol] + H+ [cytosol] + Phosphate [cytosol] + Phosphatidylethanolamine (ditetradecanoyl, n-C14:0) [periplasm]
   Genes: YP_002406269.1 or YP_002408196.1

210. Phosphatidylethanolamine transport via ABC system (n-C14:1, periplasm) (PE141abcpp)
   ATP [cytosol] + H2O [cytosol] + Phosphatidylethanolamine (ditetradec-7-enoyl, n-C14:1) [cytosol] → ADP [cytosol] + H+ [cytosol] + Phosphate [cytosol] + Phosphatidylethanolamine (ditetradec-7-enoyl, n-C14:1) [periplasm]
   Genes: YP_002406269.1 or YP_002408196.1

211. Phosphatidylethanolamine transport via ABC system (n-C16:0, periplasm) (PE160abcpp)
   ATP [cytosol] + H2O [cytosol] + Phosphatidylethanolamine (dihexadecanoyl, n-C16:0) [cytosol] → ADP [cytosol] + H+ [cytosol] + Phosphate [cytosol] + Phosphatidylethanolamine (dihexadecanoyl, n-C16:0) [periplasm]
   Genes: YP_002406269.1 or YP_002408196.1

212. Phosphatidylethanolamine transport via ABC system (n-C16:1, periplasm) (PE161abcpp)
   ATP [cytosol] + H2O [cytosol] + Phosphatidylethanolamine (dihexadec-9enoyl, n-C16:1) [cytosol] → ADP [cytosol] + H+ [cytosol] + Phosphate [cytosol] + Phosphatidylethanolamine (dihexadec-9enoyl, n-C16:1) [periplasm]
   Genes: YP_002406269.1 or YP_002408196.1

213. Phosphatidylethanolamine transport via ABC system (n-C18:0, periplasm) (PE180abcpp)
   ATP [cytosol] + H2O [cytosol] + Phosphatidylethanolamine (dioctadecanoyl, n-C18:0) [cytosol] → ADP [cytosol] + H+ [cytosol] + Phosphate [cytosol] + Phosphatidylethanolamine (dioctadecanoyl, n-C18:0) [periplasm]
   Genes: YP_002406269.1 or YP_002408196.1

214. Phosphatidylethanolamine transport via ABC system (n-C18:1, periplasm) (PE181abcpp)
   ATP [cytosol] + H2O [cytosol] + Phosphatidylethanolamine (dioctadec-11-enoyl, n-C18:1) [cytosol] → ADP [cytosol] + H+ [cytosol] + Phosphate [cytosol] + Phosphatidylethanolamine (dioctadec-11-enoyl, n-C18:1) [periplasm]
   Genes: YP_002406269.1 or YP_002408196.1

215. Phosphatidylglycerol transport via ABC system (n-C12:0, periplasm) (PG120abcpp)
   ATP [cytosol] + H2O [cytosol] + Phosphatidylglycerol (didodecanoyl, n-C12:0) [cytosol] → ADP [cytosol] + H+ [cytosol] + Phosphate [cytosol] + Phosphatidylglycerol (didodecanoyl, n-C12:0) [periplasm]
   Genes: YP_002406269.1 or YP_002408196.1

216. Phosphatidylglycerol transport via ABC system (n-C14:0, periplasm) (PG140abcpp)
   ATP [cytosol] + H2O [cytosol] + Phosphatidylglycerol (ditetradecanoyl, n-C14:0) [cytosol] → ADP [cytosol] + H+ [cytosol] + Phosphate [cytosol] + Phosphatidylglycerol (ditetradecanoyl, n-C14:0) [periplasm]
   Genes: YP_002406269.1 or YP_002408196.1

217. Phosphatidylglycerol transport via ABC system (n-C14:1, periplasm) (PG141abcpp)
   ATP [cytosol] + H2O [cytosol] + Phosphatidylglycerol (ditetradec-7-enoyl, n-C14:1) [cytosol] → ADP [cytosol] + H+ [cytosol] + Phosphate [cytosol] + Phosphatidylglycerol (ditetradec-7-enoyl, n-C14:1) [periplasm]
   Genes: YP_002406269.1 or YP_002408196.1

218. Phosphatidylglycerol transport via ABC system (n-C16:0, periplasm) (PG160abcpp)
   ATP [cytosol] + H2O [cytosol] + Phosphatidylglycerol (dihexadecanoyl, n-C16:0) [cytosol] → ADP [cytosol] + H+ [cytosol] + Phosphate [cytosol] + Phosphatidylglycerol (dihexadecanoyl, n-C16:0) [periplasm]
   Genes: YP_002406269.1 or YP_002408196.1

219. Phosphatidylglycerol transport via ABC system (n-C16:1, periplasm) (PG161abcpp)
   ATP [cytosol] + H2O [cytosol] + Phosphatidylglycerol (dihexadec-9-enoyl, n-C16:1) [cytosol] → ADP [cytosol] + H+ [cytosol] + Phosphate [cytosol] + Phosphatidylglycerol (dihexadec-9-enoyl, n-C16:1) [periplasm]
   Genes: YP_002406269.1 or YP_002408196.1

220. Phosphatidylglycerol transport via ABC system (n-C18:0, periplasm) (PG180abcpp)
   ATP [cytosol] + H2O [cytosol] + Phosphatidylglycerol (dioctadecanoyl, n-C18:0) [cytosol] → ADP [cytosol] + H+ [cytosol] + Phosphate [cytosol] + Phosphatidylglycerol (dioctadecanoyl, n-C18:0) [periplasm]
   Genes: YP_002406269.1 or YP_002408196.1

221. Phosphatidylglycerol transport via ABC system (n-C18:1, periplasm) (PG181abcpp)
   ATP [cytosol] + H2O [cytosol] + Phosphatidylglycerol (dioctadec-11-enoyl, n-C18:1) [cytosol] → ADP [cytosol] + H+ [cytosol] + Phosphate [cytosol] + Phosphatidylglycerol (dioctadec-11-enoyl, n-C18:1) [periplasm]
   Genes: YP_002406269.1 or YP_002408196.1

222. Phosphatidylglycerophosphate transport via ABC system (n-C12:0, periplasm) (PGP120abcpp)
   ATP [cytosol] + H2O [cytosol] + Phosphatidylglycerophosphate (didodecanoyl, n-C12:0) [cytosol] → ADP [cytosol] + H+ [cytosol] + Phosphate [cytosol] + Phosphatidylglycerophosphate (didodecanoyl, n-C12:0) [periplasm]
   Genes: YP_002406269.1 or YP_002408196.1

223. Phosphatidylglycerophosphate transport via ABC system (n-C14:0, periplasm) (PGP140abcpp)
   ATP [cytosol] + H2O [cytosol] + Phosphatidylglycerophosphate (ditetradecanoyl, n-C14:0) [cytosol] → ADP [cytosol] + H+ [cytosol] + Phosphate [cytosol] + Phosphatidylglycerophosphate (ditetradecanoyl, n-C14:0) [periplasm]
   Genes: YP_002406269.1 or YP_002408196.1

224. Phosphatidylglycerophosphate transport via ABC system (n-C14:1, periplasm) (PGP141abcpp)
   ATP [cytosol] + H2O [cytosol] + Phosphatidylglycerophosphate (ditetradec-7-enoyl, n-C14:1) [cytosol] → ADP [cytosol] + H+ [cytosol] + Phosphate [cytosol] + Phosphatidylglycerophosphate (ditetradec-7-enoyl, n-C14:1) [periplasm]
   Genes: YP_002406269.1 or YP_002408196.1

225. Phosphatidylglycerophosphate transport via ABC system (n-C16:0, periplasm) (PGP160abcpp)
   ATP [cytosol] + H2O [cytosol] + Phosphatidylglycerophosphate (dihexadecanoyl, n-C16:0) [cytosol] → ADP [cytosol] + H+ [cytosol] + Phosphate [cytosol] + Phosphatidylglycerophosphate (dihexadecanoyl, n-C16:0) [periplasm]
   Genes: YP_002406269.1 or YP_002408196.1

226. Phosphatidylglycerophosphate transport via ABC system (n-C16:1, periplasm) (PGP161abcpp)
   ATP [cytosol] + H2O [cytosol] + Phosphatidylglycerophosphate (dihexadec-9-enoyl, n-C16:1) [cytosol] → ADP [cytosol] + H+ [cytosol] + Phosphate [cytosol] + Phosphatidylglycerophosphate (dihexadec-9-enoyl, n-C16:1) [periplasm]
   Genes: YP_002406269.1 or YP_002408196.1

227. Phosphatidylglycerophosphate transport via ABC system (n-C18:0, periplasm) (PGP180abcpp)
   ATP [cytosol] + H2O [cytosol] + Phosphatidylglycerophosphate (dioctadecanoyl, n-C18:0) [cytosol] → ADP [cytosol] + H+ [cytosol] + Phosphate [cytosol] + Phosphatidylglycerophosphate (dioctadecanoyl, n-C18:0) [periplasm]
   Genes: YP_002406269.1 or YP_002408196.1

228. Phosphatidylglycerophosphate transport via ABC system (n-C18:1, periplasm) (PGP181abcpp)
   ATP [cytosol] + H2O [cytosol] + Phosphatidylglycerophosphate (dioctadec-11-enoyl, n-C18:1) [cytosol] → ADP [cytosol] + H+ [cytosol] + Phosphate [cytosol] + Phosphatidylglycerophosphate (dioctadec-11-enoyl, n-C18:1) [periplasm]
   Genes: YP_002406269.1 or YP_002408196.1

229. L-phenylalanine reversible transport via proton symport (periplasm) (PHEt2rpp)
   H+ [periplasm] + L-Phenylalanine [periplasm] ⇌ H+ [cytosol] + L-Phenylalanine [cytosol]
   Genes: YP_002406161.1 or YP_002406577.1 or YP_002407732.1 or YP_002409847.1

230. Pantothenate sodium symporter (periplasm) (PNTOt4pp)
   Sodium [periplasm] + (R)-Pantothenate [periplasm] → Sodium [cytosol] + (R)-Pantothenate [cytosol]
   Genes: YP_002409660.1

231. Propanal transport via channel (periplasm) (PPALtpp)
   Propanal [cytosol] ⇌ Propanal [periplasm]

232. Na+/Propionate symporter (periplasm) (PPAt4pp)
   Sodium [periplasm] + Propionate (n-C3:0) [periplasm] → Sodium [cytosol] + Propionate (n-C3:0) [cytosol]
   Genes: YP_002408103.1

233. 3-phenylpropionate transport via proton symport, reversible (periplasm) (PPPNt2rpp)
   H+ [periplasm] + Phenylpropanoate [periplasm] ⇌ H+ [cytosol] + Phenylpropanoate [cytosol]
   Genes: YP_002408675.1

234. L-proline transport via ABC system (periplasm) (PROabcpp)
   ATP [cytosol] + H2O [cytosol] + L-Proline [periplasm] → ADP [cytosol] + H+ [cytosol] + Phosphate [cytosol] + L-Proline [cytosol]
   Genes: (YP_002408801.1 and YP_002408802.1 and YP_002408803.1) or (YP_002409669.1 and YP_002409670.1 and YP_002409671.1 and YP_002409672.1)

235. L-proline reversible transport via proton symport (periplasm) (PROt2rpp)
   H+ [periplasm] + L-Proline [periplasm] ⇌ H+ [cytosol] + L-Proline [cytosol]
   Genes: YP_002406323.1 or YP_002410404.1

236. L-Prolinylglycine (Pro-Gly) transport via ABC system (periplasm) (PROGLYabcpp)
   ATP [cytosol] + H2O [cytosol] + L-Prolinylglycine [periplasm] → ADP [cytosol] + H+ [cytosol] + Phosphate [cytosol] + L-Prolinylglycine [cytosol]
   Genes: (YP_002407641.1 and YP_002407643.1 and YP_002407645.1 and YP_002408279.1 and YP_002410392.1) or (YP_002409935.1 and YP_002409936.1 and YP_002409937.1 and YP_002409938.1 and YP_002409939.1)

237. Na+/Proline-L symporter (periplasm) (PROt4pp)
   Sodium [periplasm] + L-Proline [periplasm] → Sodium [cytosol] + L-Proline [cytosol]
   Genes: YP_002408103.1

238. Putrescine transport via ABC system (periplasm) (PTRCabcpp), EC 3.6.3.31
   ATP [cytosol] + H2O [cytosol] + Putrescine [periplasm] → ADP [cytosol] + H+ [cytosol] + Phosphate [cytosol] + Putrescine [cytosol]
   Genes: (YP_002406859.1 and YP_002406860.1 and YP_002406861.1 and YP_002406862.1) or (YP_002406859.1 and YP_002406861.1 and YP_002406862.1 and YP_002409593.1) or (YP_002408001.1 and YP_002408002.1 and YP_002408003.1 and YP_002408004.1)

239. Putrescine/ornithine antiporter (periplasm) (PTRCORNt7pp)
   Ornithine [cytosol] + Putrescine [periplasm] ⇌ Putrescine [cytosol] + Ornithine [periplasm]
   Genes: YP_002406676.1

240. Arginine/ornithine antiporter (periplasm) (ARGORNt7pp)
   Ornithine [cytosol] + L-Arginine [periplasm] ⇌ L-Arginine [cytosol] + Ornithine [periplasm]
   Genes: YP_002407458.1

241. Arginine/agmatine antiport (periplasm) (ARGAGMt7pp)
   Agmatine [cytosol] + L-Arginine [periplasm] ⇌ L-Arginine [cytosol] + Agmatine [periplasm]
   Genes: YP_002410408.1 or YP_002410470.1

242. L-arginine transport out via proton antiport (cytoplasm to periplasm) (ARGt3pp)
   L-Arginine [cytosol] + H+ [periplasm] → H+ [cytosol] + L-Arginine [periplasm]
   Genes: YP_002409258.1

243. L-arginine transport via ABC system (periplasm) (ARGabcpp), EC 3.6.3.21
   ATP [cytosol] + H2O [cytosol] + L-Arginine [periplasm] → ADP [cytosol] + L-Arginine [cytosol] + H+ [cytosol] + Phosphate [cytosol]
   Genes: (YP_002408411.1 and YP_002408412.1 and YP_002408413.1 and YP_002408415.1) or (YP_002409669.1 and YP_002409670.1 and YP_002409671.1 and YP_002409672.1) or (YP_002406865.1 and YP_002406866.1 and YP_002406867.1 and YP_002406868.1 and YP_002406869.1)

244. Ornithine transport via ABC system (periplasm) (ORNabcpp), EC 3.6.3.21
   ATP [cytosol] + H2O [cytosol] + Ornithine [periplasm] → ADP [cytosol] + H+ [cytosol] + Ornithine [cytosol] + Phosphate [cytosol]
   Genes: YP_002408411.1 and YP_002408412.1 and YP_002408413.1 and YP_002408415.1

245. Putrescine transport in via proton symport (PTRCt2pp)
   H+ [periplasm] + Putrescine [periplasm] → H+ [cytosol] + Putrescine [cytosol]
   Genes: YP_002406676.1 or YP_002407647.1

246. Pyridoxamine import (PYDAMtpp)
   Pyridoxamine [periplasm] → Pyridoxamine [cytosol]

247. Pyridoxine import (PYDXNtpp)
   Pyridoxine [periplasm] → Pyridoxine [cytosol]

248. Pyridoxal import (PYDXtpp)
   Pyridoxal [periplasm] → Pyridoxal [cytosol]

249. D-ribose transport via ABC system (periplasm) (RIBabcpp), EC 3.6.3.17
   ATP [cytosol] + H2O [cytosol] + D-Ribose [periplasm] → ADP [cytosol] + H+ [cytosol] + Phosphate [cytosol] + D-Ribose [cytosol]
   Genes: YP_002409654.1 or (YP_002410381.1 and YP_002410382.1 and YP_002410383.1) or (YP_002410228.1 and YP_002410229.1 and YP_002410230.1 and YP_002410231.1)

250. L-rhamnose transport via proton symport (periplasm) (RMNtpp)
   H+ [periplasm] + L-Rhamnose [periplasm] → H+ [cytosol] + L-Rhamnose [cytosol]
   Genes: YP_002409018.1

251. Salmochelin S4 transport via ABC system periplasm (SALCHS4abcpp)
   ATP [cytosol] + H2O [cytosol] + Salmochelin-S4 [cytosol] → ADP [cytosol] + H+ [cytosol] + Phosphate [cytosol] + Salmochelin-S4 [periplasm]
   Genes: YP_002406495.1

252. D-sorbitol transport via PEP:Pyr PTS (periplasm) (SBTptspp)
   Phosphoenolpyruvate [cytosol] + D-Sorbitol [periplasm] → Pyruvate [cytosol] + D-Sorbitol 6-phosphate [cytosol]
   Genes: YP_002408511.1 and YP_002408512.1 and YP_002408821.1 and YP_002408822.1 and YP_002408823.1

253. L-serine reversible transport via proton symport (periplasm) (SERt2rpp)
   H+ [periplasm] + L-Serine [periplasm] ⇌ H+ [cytosol] + L-Serine [cytosol]
   Genes: YP_002409142.1 or YP_002409189.1 or YP_002409520.1

254. L-serine via sodium symport (periplasm) (SERt4pp)
   Sodium [periplasm] + L-Serine [periplasm] → Sodium [cytosol] + L-Serine [cytosol]
   Genes: YP_002409489.1

255. Shikimate transport in via proton symport (periplasm) (SKMt2pp)
   H+ [periplasm] + Shikimate [periplasm] → H+ [cytosol] + Shikimate [cytosol]
   Genes: YP_002407079.1 or YP_002407826.1 or YP_002409917.1 or YP_002410066.1

256. Sucrose transport via PEP:Pyr  (periplasm) (SUCptspp)
   Phosphoenolpyruvate [cytosol] + Sucrose [periplasm] → Pyruvate [cytosol] + Sucrose 6-phosphate [cytosol]
   Genes: YP_002408894.1 or (YP_002408511.1 and YP_002408512.1 and YP_002408513.1 and YP_002408524.1)

257. Sulfoacetate transport via ABC system (periplasm) (SULFACabcpp)
   ATP [cytosol] + H2O [cytosol] + Sulfoacetate [periplasm] → ADP [cytosol] + H+ [cytosol] + Phosphate [cytosol] + Sulfoacetate [cytosol]
   Genes: YP_002408174.1 and YP_002408176.1 and YP_002408177.1

258. D Tagatose transport via PEPPyr PTS periplasm (TAGptspp)
   Phosphoenolpyruvate [cytosol] + D-Tagatose [periplasm] → Pyruvate [cytosol] + D-Tagatose-1-phosphate [cytosol]

259. D-tartrate transport via proton symport (3 H) (periplasm) (TARTt2_3pp)
   3 H+ [periplasm] + D-tartrate [periplasm] → 3 H+ [cytosol] + D-tartrate [cytosol]
   Genes: YP_002410416.1

260. Taurine transport via ABC system (periplasm) (TAURabcpp), EC 3.6.3.36
   ATP [cytosol] + H2O [cytosol] + Taurine [periplasm] → ADP [cytosol] + H+ [cytosol] + Phosphate [cytosol] + Taurine [cytosol]

261. Thiamine transport via ABC system (periplasm) (THMabcpp)
   ATP [cytosol] + H2O [cytosol] + Thiamin [periplasm] → ADP [cytosol] + H+ [cytosol] + Phosphate [cytosol] + Thiamin [cytosol]
   Genes: YP_002406119.1 and YP_002406120.1 and YP_002406121.1

262. Thymidine transport in via proton symport (periplasm) (THMDt2pp)
   H+ [periplasm] + Thymidine [periplasm] ⇌ H+ [cytosol] + Thymidine [cytosol]
   Genes: YP_002408491.1 or YP_002408498.1 or YP_002408502.1 or YP_002409307.1

263. Thymine transport out via proton antiport (periplasm) (THYMt3pp)
   Thymine [cytosol] + H+ [periplasm] → H+ [cytosol] + Thymine [periplasm]

264. Trehalose transport via PEP:Pyr PTS (periplasm) (TREptspp), EC 2.7.1.69
   Phosphoenolpyruvate [cytosol] + Trehalose [periplasm] → Pyruvate [cytosol] + Alpha,alpha'-Trehalose 6-phosphate [cytosol]
   Genes: YP_002410159.1 or (YP_002408511.1 and YP_002408512.1 and YP_002408513.1 and YP_002410573.1)

265. L-tryptophan reversible transport via proton symport (periplasm) (TRPt2rpp)
   H+ [periplasm] + L-Tryptophan [periplasm] ⇌ H+ [cytosol] + L-Tryptophan [cytosol]
   Genes: YP_002406161.1 or YP_002407732.1 or YP_002409561.1 or YP_002410188.1

266. L-tyrosine reversible transport via proton symport (periplasm) (TYRt2rpp)
   H+ [periplasm] + L-Tyrosine [periplasm] ⇌ H+ [cytosol] + L-Tyrosine [cytosol]
   Genes: YP_002406161.1 or YP_002406577.1 or YP_002407155.1 or YP_002407732.1 or YP_002409847.1

267. UHBZ1t LPAREN pp RPAREN (UHBZ1t_pp)
   H+ [periplasm] + 4-Hydroxybenzoate [periplasm] ⇌ 4-Hydroxybenzoate [cytosol] + H+ [cytosol]
   Genes: YP_002407467.1

268. Uracil transport in via proton symport (periplasm) (URAt2pp)
   H+ [periplasm] + Uracil [periplasm] → H+ [cytosol] + Uracil [cytosol]
   Genes: YP_002408112.1 or YP_002408583.1

269. Urea transport via facilitate diffusion (periplasm) (UREAtpp)
   Urea [periplasm] ⇌ Urea [cytosol]
   Genes: YP_002408999.1

270. Uridine transport in via proton symport (periplasm) (URIt2pp)
   H+ [periplasm] + Uridine [periplasm] ⇌ H+ [cytosol] + Uridine [cytosol]
   Genes: YP_002408491.1 or YP_002408498.1 or YP_002408502.1 or YP_002409307.1

271. L-valine transport via ABC system (periplasm) (VALabcpp)
   ATP [cytosol] + H2O [cytosol] + L-Valine [periplasm] → ADP [cytosol] + H+ [cytosol] + Phosphate [cytosol] + L-Valine [cytosol]
   Genes: (YP_002409669.1 and YP_002409670.1 and YP_002409671.1 and YP_002409672.1) or (YP_002409828.1 and YP_002409829.1 and YP_002409830.1 and YP_002409831.1 and YP_002409834.1)

272. L-valine reversible transport via proton symport (periplasm) (VALt2rpp)
   H+ [periplasm] + L-Valine [periplasm] ⇌ H+ [cytosol] + L-Valine [cytosol]
   Genes: YP_002406324.1 or (YP_002408805.1 and YP_002408806.1)

273. Xanthine transport in via proton symport (periplasm) (XANt2pp)
   H+ [periplasm] + Xanthine [periplasm] → H+ [cytosol] + Xanthine [cytosol]
   Genes: YP_002409220.1 or YP_002410052.1

274. Xanthosine transport via proton symport (periplasm) (XTSNt2rpp)
   H+ [periplasm] + Xanthosine [periplasm] ⇌ H+ [cytosol] + Xanthosine [cytosol]
   Genes: YP_002408498.1

275. D-xylose transport via ABC system (periplasm) (XYLabcpp)
   ATP [cytosol] + H2O [cytosol] + D-Xylose [periplasm] → ADP [cytosol] + H+ [cytosol] + Phosphate [cytosol] + D-Xylose [cytosol]
   Genes: YP_002409961.1 and YP_002409962.1 and YP_002409963.1

276. D-xylose transport in via proton symport (periplasm) (XYLt2pp)
   H+ [periplasm] + D-Xylose [periplasm] → H+ [cytosol] + D-Xylose [cytosol]
   Genes: YP_002407286.1 or YP_002407294.1 or YP_002409052.1

277. L-xylulose transport in via proton symport (periplasm) (XYLUt2pp)
   H+ [periplasm] + L-Xylulose [periplasm] → H+ [cytosol] + L-Xylulose [cytosol]
   Genes: (YP_002406701.1 and YP_002406702.1 and YP_002409974.1) or (YP_002409972.1 and YP_002409973.1 and YP_002409974.1)

278. L-arabinose transport via ABC system (periplasm) (ARBabcpp), EC 3.6.3.17
   ATP [cytosol] + H2O [cytosol] + L-Arabinose [periplasm] → ADP [cytosol] + L-Arabinose [cytosol] + H+ [cytosol] + Phosphate [cytosol]
   Genes: YP_002407162.1 and YP_002407163.1 and YP_002407164.1

279. L-arabinose transport via proton symport (periplasm) (ARBt2rpp)
   L-Arabinose [periplasm] + H+ [periplasm] ⇌ L-Arabinose [cytosol] + H+ [cytosol]
   Genes: YP_002407286.1 or YP_002409185.1

280. L-arabinose transport via proton antiport (periplasm) (ARBt3ipp)
   L-Arabinose [cytosol] + H+ [periplasm] → H+ [cytosol] + L-Arabinose [periplasm]
   Genes: YP_002407404.1 or YP_002407804.1

281. Lysine/Cadaverine antiporter (periplasm) (CADVtpp)
   1,5-Diaminopentane [cytosol] + H+ [periplasm] + L-Lysine [periplasm] → H+ [cytosol] + L-Lysine [cytosol] + 1,5-Diaminopentane [periplasm]
   Genes: YP_002410426.1 or YP_002410470.1

282. L-lysine transport out via proton antiport (cytoplasm to periplasm) (LYSt3pp)
   L-Lysine [cytosol] + H+ [periplasm] → H+ [cytosol] + L-Lysine [periplasm]
   Genes: YP_002407263.1 or YP_002409258.1

283. L-lysine transport via ABC system (periplasm) (LYSabcpp), EC 3.6.3.21
   ATP [cytosol] + H2O [cytosol] + L-Lysine [periplasm] → ADP [cytosol] + H+ [cytosol] + L-Lysine [cytosol] + Phosphate [cytosol]
   Genes: YP_002408411.1 and YP_002408412.1 and YP_002408413.1 and YP_002408415.1

284. L-lysine transport in via proton symport (periplasm) (LYSt2pp)
   H+ [periplasm] + L-Lysine [periplasm] → H+ [cytosol] + L-Lysine [cytosol]
   Genes: YP_002408256.1

285. D-carnitine transport via ABC system (periplasm) (CRNDabcpp)
   ATP [cytosol] + H2O [cytosol] + D-Carnitine [periplasm] → ADP [cytosol] + D-Carnitine [cytosol] + H+ [cytosol] + Phosphate [cytosol]
   Genes: YP_002408801.1 and YP_002408802.1 and YP_002408803.1

286. D-carnitine outward transport (H+ antiport) (CRNDt2rpp)
   D-Carnitine [periplasm] + H+ [periplasm] ⇌ D-Carnitine [cytosol] + H+ [cytosol]
   Genes: YP_002410404.1

287. L-carnitine/D-carnitine antiporter (periplasm) (CRNt8pp)
   D-Carnitine [cytosol] + L-Carnitine [periplasm] → L-Carnitine [cytosol] + D-Carnitine [periplasm]
   Genes: YP_002406089.1

288. L-cysteine export via ABC system (cytoplasm to periplasm) (CYSabc2pp), EC 3.6.3.21
   ATP [cytosol] + L-Cysteine [cytosol] + H2O [cytosol] → ADP [cytosol] + H+ [cytosol] + Phosphate [cytosol] + L-Cysteine [periplasm]
   Genes: YP_002408226.1 and YP_002408227.1

289. L-cysteine uptake via ABC system (periplasm) (CYSabcpp), EC 3.6.3.21
   ATP [cytosol] + H2O [cytosol] + L-Cysteine [periplasm] → ADP [cytosol] + L-Cysteine [cytosol] + H+ [cytosol] + Phosphate [cytosol]
   Genes: YP_002407145.1 and YP_002407147.1 and YP_002407148.1

290. L-cysteine export via facilitated transport (CYStpp)
   L-Cysteine [cytosol] → L-Cysteine [periplasm]
   Genes: YP_002407109.1 or YP_002407815.1 or YP_002408722.1

291. D-arabinose transport via ABC system (periplasm) (DARBabcpp)
   ATP [cytosol] + H2O [cytosol] + D Arabinose [periplasm] → ADP [cytosol] + H+ [cytosol] + Phosphate [cytosol] + D Arabinose [cytosol]
   Genes: (YP_002407162.1 and YP_002407163.1 and YP_002407164.1) or (YP_002407162.1 and YP_002407164.1 and YP_002409786.1)

292. D-arabinose transport via proton antiport (periplasm) (DARBt3ipp)
   H+ [periplasm] + D Arabinose [cytosol] → H+ [cytosol] + D Arabinose [periplasm]
   Genes: YP_002406132.1 or YP_002407804.1

293. D-arabinose transport via proton symport (periplasm) (DARBt2rpp)
   H+ [periplasm] + D Arabinose [periplasm] → H+ [cytosol] + D Arabinose [cytosol]
   Genes: YP_002407286.1 or YP_002409185.1 or YP_002410591.1

294. Formate transport via proton symport (uptake only, periplasm) (FORt2pp)
   Formate [periplasm] + H+ [periplasm] → Formate [cytosol] + H+ [cytosol]
   Genes: YP_002408207.1 or YP_002408578.1

295. Formate transport via diffusion (cytoplasm to periplasm) (FORtppi)
   Formate [cytosol] → Formate [periplasm]
   Genes: YP_002408207.1 or YP_002408578.1

296. Oxalate:Formate antiporter (periplasm) (OXFOt4pp)
   Formate [cytosol] + Oxalate [periplasm] ⇌ Oxalate [cytosol] + Formate [periplasm]
   Genes: YP_002409941.1

297. Glutathione export via ABC system (cytoplasm to periplasm) (GTHRDabc2pp)
   ATP [cytosol] + Reduced glutathione [cytosol] + H2O [cytosol] → ADP [cytosol] + H+ [cytosol] + Phosphate [cytosol] + Reduced glutathione [periplasm]
   Genes: YP_002406268.1 or (YP_002408226.1 and YP_002408227.1)

298. Reduced glutathione via ABC system (periplasm) (GTHRDabcpp)
   ATP [cytosol] + H2O [cytosol] + Reduced glutathione [periplasm] → ADP [cytosol] + Reduced glutathione [cytosol] + H+ [cytosol] + Phosphate [cytosol]
   Genes: YP_002406831.1 and YP_002406832.1 and YP_002406833.1 and YP_002406834.1

299. Indole transport via proton symport, irreversible (periplasm) (INDOLEt2pp)
   H+ [cytosol] + Indole [cytosol] → H+ [periplasm] + Indole [periplasm]
   Genes: YP_002406254.1 or YP_002409907.1 or (YP_002407638.1 and YP_002409667.1) or (YP_002407638.1 and YP_002409907.1) or (YP_002407638.1 and YP_002409438.1 and YP_002409667.1) or (YP_002409438.1 and YP_002409667.1 and YP_002409908.1)

300. Indole transport via proton symport, reversible (periplasm) (INDOLEt2rpp)
   H+ [periplasm] + Indole [periplasm] ⇌ H+ [cytosol] + Indole [cytosol]
   Genes: YP_002409561.1

301. Lactose transport via proton aniport (periplasm) (LCTSt3ipp)
   Lactose [cytosol] + H+ [periplasm] → H+ [cytosol] + Lactose [periplasm]
   Genes: YP_002407404.1 or YP_002407804.1 or YP_002408270.1

302. Lactose transport via proton symport (periplasm) (LCTStpp)
   H+ [periplasm] + Lactose [periplasm] ⇌ H+ [cytosol] + Lactose [cytosol]
   Genes: YP_002406377.1

303. Melibiose transport in via symport (periplasm) (MELIBt2pp)
   H+ [periplasm] + Melibiose [periplasm] → H+ [cytosol] + Melibiose [cytosol]
   Genes: YP_002410413.1

304. Melibiose transport in via antiport (periplasm) (MELIBt3ipp)
   Melibiose [cytosol] + H+ [periplasm] → H+ [cytosol] + Melibiose [periplasm]
   Genes: YP_002407404.1 or YP_002407804.1

305. Spermidine transport via ABC system (periplasm) (SPMDabcpp), EC 3.6.3.31
   ATP [cytosol] + H2O [cytosol] + Spermidine [periplasm] → ADP [cytosol] + H+ [cytosol] + Phosphate [cytosol] + Spermidine [cytosol]
   Genes: YP_002408001.1 and YP_002408002.1 and YP_002408003.1 and YP_002408004.1

306. Spermidine transport out via proton antiport (periplasm) (SPMDt3pp)
   Spermidine [cytosol] + H+ [periplasm] → H+ [cytosol] + Spermidine [periplasm]
   Genes: YP_002407463.1 and YP_002407464.1

307. L-threonine transport via ABC system (periplasm) (THRabcpp)
   ATP [cytosol] + H2O [cytosol] + L-Threonine [periplasm] → ADP [cytosol] + H+ [cytosol] + Phosphate [cytosol] + L-Threonine [cytosol]
   Genes: YP_002409828.1 and YP_002409829.1 and YP_002409830.1 and YP_002409831.1 and YP_002409834.1

308. L-threonine efflux transport via proton antiport (periplasm) (THRt2pp)
   L-Threonine [cytosol] + H+ [periplasm] → H+ [cytosol] + L-Threonine [periplasm]
   Genes: YP_002406393.1 or YP_002406816.1 or YP_002409113.1

309. L-threonine reversible transport via proton symport (periplasm) (THRt2rpp)
   H+ [periplasm] + L-Threonine [periplasm] ⇌ H+ [cytosol] + L-Threonine [cytosol]
   Genes: YP_002409520.1

310. L-threonine  via sodium symport (periplasm) (THRt4pp)
   Sodium [periplasm] + L-Threonine [periplasm] → Sodium [cytosol] + L-Threonine [cytosol]
   Genes: YP_002409489.1